One subsystem of 1328.24 (emmamglass/Bacterial_Pathogens_GENRE_Database), a genome-scale metabolic model of Streptococcus anginosus: 4 reactions and 7 genes.
The model file names no subsystems; reactions are grouped by the subsystem or pathway that their identifiers have in BiGG, VMH, KEGG or MetaCyc, so a group may be only a fragment of its pathway.
Gene identifiers with a prefix, such as sans:DK43_05625, appear to be sequence matches in KEGG and can belong to other species.

1. 4-oxalocrotonate tautomerase, EC 5.3.2.-, 5.3.2.6
   2-Hydroxymuconate <=> 4-Oxalocrotonate  (cytosol)
   Genes: sans:DK43_05625

2. 4-Carboxymuconolactone carboxy-lyase, EC 4.1.1.44
   4-Carboxymuconolactone + H+ => 3-oxoadipate-enol-lactone + CO2  (cytosol)
   Genes: sans:DK43_06100 or olo:ADJ70_00830

3. 4-Carboxymethylbut-3-en-4-olide enol-lactonohydrolase, EC 3.1.1.24
   3-oxoadipate-enol-lactone + H2O <=> 3-Oxoadipate + H+  (cytosol)
   Genes: strm:M444_06640 or mip:AXH82_06675 or beo:BEH_24255

4. (S)-3-Hydroxybutanoyl-CoA:NADP+ oxidoreductase, EC 1.1.1.157
   NADPH + H+ + Acetoacetyl-CoA <=> NADP + (S)-3-Hydroxybutyryl-CoA  (cytosol)
   Genes: sans:DK43_05425

Genes: sans:DK43_05625, sans:DK43_06100, olo:ADJ70_00830, strm:M444_06640, mip:AXH82_06675, beo:BEH_24255, sans:DK43_05425

Subsystem: Benzoate degradation